Pantothenate and CoA biosynthesis in Lactiplantibacillus plantarum subsp. plantarum ATCC 14917 = JCM 1149 = CGMCC 1.2437
Subsystem of Lactobacillus plantarum subsp. plantarum ATCC 14917 (Tjmoutinho/Lactobacillus), a genome-scale metabolic model of Lactiplantibacillus plantarum subsp. plantarum ATCC 14917 = JCM 1149 = CGMCC 1.2437. It holds 11 reactions and 8 genes.
The model file names no subsystems; reactions are grouped by the subsystem or pathway that their identifiers have in BiGG, VMH, KEGG or MetaCyc, so a group may be only a fragment of its pathway.

- ATP + PAN ⇌ ADP + H+ + 4-phosphopantothenate in the cytosol. ATP:pantothenate 4'-phosphotransferase (EC 2.7.1.33), encoded by 525338_._3_._peg_._1469 or 525338_._3_._peg_._1469.
- CTP + L-Cysteine + 4-phosphopantothenate → PPi + CMP + 2 H+ + (R)-4'-Phosphopantothenoyl-L-cysteine in the cytosol. (R)-4'-Phosphopantothenate:L-cysteine ligase (EC 6.3.2.5), encoded by 525338_._3_._peg_._2430.
- ATP + N-Pantothenoylcysteine ⇌ ADP + H+ + (R)-4'-Phosphopantothenoyl-L-cysteine in the cytosol. ATP:pantothenate 4'-phosphotransferase (EC 2.7.1.33), encoded by 525338_._3_._peg_._1469.
- H+ + (R)-4'-Phosphopantothenoyl-L-cysteine → CO2 + Phosphopantetheine in the cytosol. N-[(R)-4'-Phosphopantothenoyl]-L-cysteine carboxy-lyase (EC 4.1.1.36), encoded by 525338_._3_._peg_._2430 and 525338_._3_._peg_._2430.
- ATP + Phosphopantetheine ⇌ PPi + Dephospho-CoA in the cytosol. ATP:pantetheine-4'-phosphate adenylyltransferase (EC 2.7.7.3), encoded by 525338_._3_._peg_._1993.
- ATP + Dephospho-CoA → ADP + CoA + H+ in the cytosol. ATP:dephospho-CoA 3'-phosphotransferase (EC 2.7.1.24), encoded by 525338_._3_._peg_._2522.
- ATP + Pantetheine ⇌ ADP + H+ + Phosphopantetheine in the cytosol. ATP:pantothenate 4'-phosphotransferase (EC 2.7.1.33, 2.7.1.34), encoded by 525338_._3_._peg_._1469.
- ATP + L-Cysteine + 4-phosphopantothenate → PPi + AMP + 2 H+ + (R)-4'-Phosphopantothenoyl-L-cysteine in the cytosol. (R)-4'-Phosphopantothenate:L-cysteine ligase (EC 6.3.2.5, 6.3.2.51), encoded by 525338_._3_._peg_._2430.
- NADP + Pantoate ⇌ NADPH + H+ + 2-Dehydropantoate in the cytosol. (R)-Pantoate:NADP+ 2-oxidoreductase (EC 1.1.1.169), encoded by (525338_._3_._peg_._258 or 525338_._3_._peg_._747 or 525338_._3_._peg_._989) or (525338_._3_._peg_._258 or 525338_._3_._peg_._747 or 525338_._3_._peg_._989).
- H2O + 3-Methyl-2-oxobutanoate + 5-10-Methylenetetrahydrofolate ⇌ Tetrahydrofolate + 2-Dehydropantoate in the cytosol. 5,10-Methylenetetrahydrofolate:3-methyl-2-oxobutanoate hydroxymethyltransferase (EC 2.1.2.11), encoded by 525338_._3_._peg_._805.
- CoA + apo-ACP → Adenosine 3-5-bisphosphate + ACP in the cytosol. CoA:apo-[acyl-carrier-protein] pantetheinephosphotransferase (EC 2.7.8.-, 2.7.8.7), no gene assigned.

Genes: 525338_._3_._peg_._2430, 525338_._3_._peg_._2522, 525338_._3_._peg_._1993, 525338_._3_._peg_._1469, 525338_._3_._peg_._258, 525338_._3_._peg_._747, 525338_._3_._peg_._989, 525338_._3_._peg_._805